877415.0 (lanl/friendlyNets): Porphyrin and chlorophyll metabolism
Organism: Erysipelotrichaceae bacterium NK3D112
16 reactions and 1 gene.
The model file names no subsystems; reactions are grouped by the subsystem or pathway that their identifiers have in BiGG, VMH, KEGG or MetaCyc, so a group may be only a fragment of its pathway.

1. ATP:cobinamide Cobeta-adenosyltransferase (rxn05029_c0), EC 2.5.1.17
   ATP + H+ + Cobinamide -> Triphosphate + Adenosyl cobinamide  (cytosol)

2. Adenosyl cobinamide kinase (rxn03536_c0), EC 2.7.1.156
   Adenosyl cobinamide + ATP -> Adenosyl cobinamide phosphate + ADP + H+  (cytosol)

3. Adenosyl cobinamide phosphate guanyltransferase (rxn03537_c0), EC 2.7.7.62
   GTP + Adenosyl cobinamide phosphate -> Adenosylcobinamide-GDP + PPi + H+  (cytosol)

4. Adenosylcobalamin 5'-phosphate synthase (rxn03538_c0), EC 2.7.8.26
   alpha-Ribazole + Adenosylcobinamide-GDP -> H+ + GMP + Calomide  (cytosol)

5. Nicotinate-nucleotide:dimethylbenzimidazole phospho-D-ribosyltransferase (rxn02897_c0), EC 2.4.2.21
   Nicotinate ribonucleotide + Dimethylbenzimidazole -> H+ + Niacin + alpha-Ribazole 5'-phosphate  (cytosol)

6. alpha-ribazole 5-phosphate phosphatase (rxn03150_c0), EC 3.1.3.73
   alpha-Ribazole 5'-phosphate + H2O -> alpha-Ribazole + Phosphate  (cytosol)

7. 7(1)-hydroxychlorophyll-a:NAD+ oxidoreductase (rxn15939_c0), EC 1.1.1.294
   NAD + 7(1)-Hydroxychlorophyll a -> NADH + H+ + Chlorophyll b  (cytosol)

8. L-Glutamate:tRNA(Glu) ligase (AMP-forming) (rxn06937_c0), EC 6.1.1.17, 6.1.1.24
   tRNA-Glu + ATP + L-Glutamate -> L-Glutamyl-tRNA-Glu + PPi + AMP + H+  (cytosol)
   Genes: MCR4634044.1 or MCR4634044.1

9. L-glutamate-semialdehyde: NADP+ oxidoreductase(L-glutamyl-tRNA(Glu)-forming) (rxn06591_c0), EC 1.2.1.70
   NADPH + H+ + L-Glutamyl-tRNA-Glu -> NADP + L-Glutamate1-semialdehyde + tRNA-Glu  (cytosol)

10. (S)-4-Amino-5-oxopentanoate 4,5-aminomutase (rxn01629_c0), EC 5.4.3.8
   L-Glutamate1-semialdehyde -> 5-Aminolevulinate  (cytosol)

11. 5-aminolevulinate hydro-lyase (adding 5-aminolevulinate and cyclizing; porphobilinogen-forming) (rxn00029_c0), EC 4.2.1.24
   2 5-Aminolevulinate -> 2 H2O + H+ + Porphobilinogen  (cytosol)

12. porphobilinogen:(4-[2-carboxyethyl]-3-[carboxymethyl]pyrrol-2-yl)methyltransferase (hydrolysing) (rxn00060_c0), EC 2.5.1.61, 4.3.1.8
   4 Porphobilinogen + H2O -> Hydroxymethylbilane + 4 NH3  (cytosol)

13. Hydroxymethylbilane hydro-lyase(cyclizing) (rxn02264_c0), EC 4.2.1.75
   Hydroxymethylbilane -> UroporphyrinogenIII + H2O  (cytosol)

14. S-Adenosyl-L-methionine:uroporphyrin-III C-methyltransferase (rxn02287_c0), EC 2.1.1.107
   2 S-Adenosyl-L-methionine + UroporphyrinogenIII -> 2 S-Adenosyl-homocysteine + H+ + Precorrin 2  (cytosol)

15. S-Adenosyl-L-methionine:uroporphyrin-III C-methyltransferase (rxn02774_c0), EC 1.3.1.76
   Precorrin 2 + NAD -> Sirohydrochlorin + NADH + 2 H+  (cytosol)

16. S-Adenosyl-L-methionine:uroporphyrin-III C-methyltransferase (rxn02056_c0), EC 4.99.1.4
   Sirohydrochlorin + Fe2+ -> 2 H+ + Siroheme  (cytosol)